A KEGG organism pathway
Organism: Microbacterium sp. RG1 (Prokaryotes > Bacteria > Actinomycetota > Microbacterium)
Projected from a reference pathway through KEGG orthologs, so not all of it need apply to this organism.
Only part of this genome's gene assignments is listed here.

Interactions and regulation (reference wiring, genes placed by orthology):
  D-Ribose activates EHF32_12420 [rbsB].

Genes:
  EHF32_12420: LacI family transcriptional regulator [K10439]

This pathway is Bacterial chemotaxis - Microbacterium sp. RG1.
KEGG pathway mice02030
Class: Cellular Processes > Cell motility

Chemotaxis is the process by which cells sense chemical gradients in their environment and then move towards more favorable conditions. In chemotaxis, events at the receptors control autophosphorylation of the CheA histidine kinase, and the phosphohistidine is the substrate for the response regulator CheY, which catalyzes the transfer of the phosphoryl group to a conserved aspartate. The resulting CheY-P can interact with the switch mechanism in the motor. This interaction causes a change in behavior, such as in direction or speed of rotation of flagella.
